Cardiolipin Biosynthesis CL(i-12:0/a-13:0/i-19:0/23:0) (SMP0357242)

Organism: Homo sapiens
Category: Metabolite Pathway / Metabolic

Summary:
Cardiolipin (CL) is an important component of the inner mitochondrial membrane where it constitutes about 20% of the total lipid composition. It is essential for the optimal function of numerous enzymes that are involved in mitochondrial energy metabolism (Wikipedia). Cardiolipin biosynthesis occurs mainly in the mitochondria, but there also exists an alternative synthesis route for CDP-diacylglycerol that takes place in the endoplasmic reticulum. This second route may supplement this pathway. All membrane-localized enzymes are coloured dark green in the image. First, dihydroxyacetone phosphate (or glycerone phosphate) from glycolysis is used by the cytosolic enzyme glycerol-3-phosphate dehydrogenase [NAD(+)] to synthesize sn-glycerol 3-phosphate. Second, the mitochondrial outer membrane enzyme glycerol-3-phosphate acyltransferase esterifies an acyl-group to the sn-1 position of sn-glycerol 3-phosphate to form 1-acyl-sn-glycerol 3-phosphate (lysophosphatidic acid or LPA). Third, the enzyme 1-acyl-sn-glycerol-3-phosphate acyltransferase converts LPA into phosphatidic acid (PA or 1,2-diacyl-sn-glycerol 3-phosphate) by esterifying an acyl-group to the sn-2 position of the glycerol backbone. PA is then transferred to the inner mitochondrial membrane to continue cardiolipin synthesis. Fourth, magnesium-dependent phosphatidate cytidylyltransferase catalyzes the conversion of PA into CDP-diacylglycerol. Fifth, CDP-diacylglycerol--glycerol-3-phosphate 3-phosphatidyltransferase synthesizes phosphatidylglycerophosphate (PGP). Sixth, phosphatidylglycerophosphatase and protein-tyrosine phosphatase dephosphorylates PGP to form phosphatidylglycerol (PG). Last, cardiolipin synthase catalyzes the synthesis of cardiolipin by transferring a phosphatidyl group from a second CDP-diacylglycerol to PG. It requires a divalent metal cation cofactor.

Reactions among these elements:
1. Dihydroxyacetone phosphate + NADH => Glycerol 3-phosphate + NAD; catalysed by Glycerol-3-phosphate dehydrogenase [NAD(+)], cytoplasmic (GPD1)
2. Isododecanoyl-CoA + Glycerol 3-phosphate => Coenzyme A + LysoPA(i-12:0/0:0); catalysed by Glycerol-3-phosphate acyltransferase (GPAM)
3. LysoPA(i-12:0/0:0) + Anteisotridecanoyl-CoA => PA(i-12:0/a-13:0) + Coenzyme A; catalysed by 1-Acyl-sn-glycerol-3-phosphate acyltransferase epsilon (AGPAT5)
4. Cytidine triphosphate + PA(i-12:0/a-13:0) => Pyrophosphate + CDP-DG(i-12:0/a-13:0); catalysed by Phosphatidate cytidylyltransferase 2 (CDS2)
5. CDP-DG(i-12:0/a-13:0) + Glycerol 3-phosphate => PGP(i-12:0/a-13:0) + Cytidine monophosphate; catalysed by CDP-diacylglycerol--glycerol-3-phosphate 3-phosphatidyltransferase, mitochondrial (PGS1)

Proteins:
Glycerol-3-phosphate dehydrogenase [NAD(+)], cytoplasmic (GPD1, P21695); 1-Acyl-sn-glycerol-3-phosphate acyltransferase epsilon (AGPAT5, Q9NUQ2); Phosphatidate cytidylyltransferase 2 (CDS2, O95674); CDP-diacylglycerol--glycerol-3-phosphate 3-phosphatidyltransferase, mitochondrial (PGS1, Q32NB8); Phosphatidylglycerophosphatase and protein-tyrosine phosphatase 1 (PTPMT1, Q8WUK0); Cardiolipin synthase (CRLS1, Q9UJA2); Glycerol-3-phosphate acyltransferase

Genes in the diagram:
GPAM

Metabolites:
Anteisotridecanoyl-CoA; CDP-DG(i-12:0/a-13:0); Coenzyme A; Cytidine monophosphate; Cytidine triphosphate; Dihydroxyacetone phosphate; Glycerol 3-phosphate; Hydrogen Ion; Isododecanoyl-CoA; LysoPA(i-12:0/0:0); NAD; NADH; PA(i-12:0/a-13:0); PG(16:0/16:0); PGP(i-12:0/a-13:0); Phosphate; Pyrophosphate; Water

References:
PMID 16678169, PMID 21173190, PMID 22409430, PMID 16460752, PMID 24549054, PMID 7772607, PMID 14702039, PMID 17974005